One subsystem of AGORA2 Alistipes onderdonkii DSM 19147, a genome-scale metabolic model of Alistipes onderdonkii DSM 19147, version 2.01: 17 reactions and 20 genes.

reaction | equation | compartment | EC | gene rule | PMID
aspartate kinase, irreversible | L-aspartate + ATP -> 4-Phospho-L-aspartate + ADP | cytosol | - | 1120974.3.2908.peg | -
aspartate-semialdehyde dehydrogenase | L-Aspartate 4-semialdehyde + Nicotinamide adenine dinucleotide phosphate + hydrogenphosphate <-> 4-Phospho-L-aspartate + proton + Nicotinamide adenine dinucleotide phosphate - reduced | cytosol | 1.2.1.11 | 1120974.3.2913_2.peg | -
choline dehydrogenase | Choline + Nicotinamide adenine dinucleotide -> betaine aldehyde + proton + Nicotinamide adenine dinucleotide - reduced | cytosol | 1.1.1.-, 1.1.1.1 | g.29550.CDS.625 | -
homoserine dehydrogenase (NADH) | L-homoserine + Nicotinamide adenine dinucleotide <-> L-Aspartate 4-semialdehyde + proton + Nicotinamide adenine dinucleotide - reduced | cytosol | 1.1.1.3 | 1120974.3.1796.peg | -
homoserine dehydrogenase (NADPH) | L-homoserine + Nicotinamide adenine dinucleotide phosphate <-> L-Aspartate 4-semialdehyde + proton + Nicotinamide adenine dinucleotide phosphate - reduced | cytosol | 1.1.1.3 | 1120974.3.1796.peg | -
homoserine kinase | ATP + L-homoserine -> ADP + proton + O-phosphonato-L-homoserine(2-) | cytosol | 2.7.1.39 | 1120974.3.1250_6.peg | -
Threonine Synthase | Water + O-phosphonato-L-homoserine(2-) -> hydrogenphosphate + L-threonine | cytosol | 4.2.3.1 | 1120974.3.1249.peg or 1120974.3.2015.peg | -
L-threonine dehydrogenase | Nicotinamide adenine dinucleotide + L-threonine -> L-2-amino-3-oxobutanoic acid + proton + Nicotinamide adenine dinucleotide - reduced | cytosol | 1.1.1.103 | 1120974.3.1595.peg | -
glycine C-acetyltransferase | Acetyl-CoA + Glycine <-> L-2-amino-3-oxobutanoic acid + Coenzyme A | cytosol | 2.3.1.29 | 1120974.3.1656_4.peg or 1120974.3.2118_4.peg | -
L-Threonine Deaminase | L-threonine -> 2-Oxobutanoate + Ammonium | cytosol | 4.3.1.19 | - | -
3-Phospho-D-glycerateNAD+ 2-oxidoreductase | 3-Phospho-D-glycerate + Nicotinamide adenine dinucleotide <-> 3-phosphonatooxypyruvate(3-) + proton + Nicotinamide adenine dinucleotide - reduced | cytosol | 1.1.1.95 | 1120974.3.1765.peg or 1120974.3.635.peg | -
Phosphoserine Transaminase | 3-phosphonatooxypyruvate(3-) + L-glutamate -> 2-Oxoglutarate + O-Phospho-L-serine | cytosol | 2.6.1.52 | 1120974.3.1764_2.peg | -
Phosphoserine Phosphatase (L-Serine) | Water + O-Phospho-L-serine -> hydrogenphosphate + L-serine | cytosol | 3.1.3.3 | 1120974.3.519_4.peg | -
Glycine Hydroxymethyltransferase, Reversible | L-serine + 5,6,7,8-Tetrahydrofolate <-> Glycine + Water + 5,10-Methylenetetrahydrofolate | cytosol | 2.1.2.1 | 1120974.3.1967.peg | -
glycine-cleavage complex | Glycine + proton + Lipoylprotein -> S-Aminomethyldihydrolipoylprotein + Carbon dioxide | cytosol | 1.4.4.2 | g.29550.CDS.1589 | -
glycine cleavage complex | S-Aminomethyldihydrolipoylprotein + 5,6,7,8-Tetrahydrofolate -> Dihydrolipolprotein + 5,10-Methylenetetrahydrofolate + Ammonium | cytosol | 2.1.2.10 | (g.29550.CDS.2284 and g.29550.CDS.1062) or g.29550.CDS.2040 | -
glycine-cleavage complex | Dihydrolipolprotein + Nicotinamide adenine dinucleotide -> proton + Lipoylprotein + Nicotinamide adenine dinucleotide - reduced | cytosol | 1.8.1.4 | g.29550.CDS.1118 or (g.29550.CDS.1589 and g.29550.CDS.2284) or (unknown gene and g.29550.CDS.2284 and unknown gene) | -

Genes: 1120974.3.2913_2.peg, 1120974.3.2908.peg, g.29550.CDS.625, g.29550.CDS.1589, g.29550.CDS.2284, g.29550.CDS.1062, g.29550.CDS.2040, g.29550.CDS.1118, 1120974.3.1967.peg, 1120974.3.1656_4.peg, 1120974.3.2118_4.peg, 1120974.3.1796.peg, 1120974.3.1250_6.peg, 1120974.3.1765.peg, 1120974.3.635.peg, 1120974.3.1764_2.peg, 1120974.3.519_4.peg, 1120974.3.1595.peg, 1120974.3.1249.peg, 1120974.3.2015.peg

Subsystem: Glycine, serine, alanine, and threonine metabolism